One subsystem of bio3 (KristineYoo/Simulating-B.Natto), a genome-scale metabolic model of an organism or community that the file does not name: 5 reactions.
The model file names no subsystems; reactions are grouped by the subsystem or pathway that their identifiers have in BiGG, VMH, KEGG or MetaCyc, so a group may be only a fragment of its pathway.

reaction | equation | compartment | EC | gene rule | PMID
CO2 transport via diffusion (extracellular to periplasm) | CO2 [extracellular space] ⇌ CO2 [periplasm] | several | - | none (spontaneous) | -
H2O transport via diffusion (extracellular to periplasm) | H2O [extracellular space] ⇌ H2O [periplasm] | several | - | none (spontaneous) | -
Boundary reactions, extracellular space, both ways: L-alanine-D-glutamate-meso-2,6-diaminoheptanedioate-D-alanine; D-Alanyl-D-alanine; S-Methyl-L-methionine.

Subsystem: Transport, Outer Membrane Porin